# Vancomycin resistance - Streptococcus dysgalactiae subsp. equisimilis AC-2713
KEGG pathway sdc01502
Organism: Streptococcus dysgalactiae subsp. equisimilis AC-2713 (Prokaryotes > Bacteria > Bacilli > Streptococcus)
Genes are placed on KEGG's reference pathway by orthology. The organism may not use every step.
Class: Human Diseases > Drug resistance: antimicrobial

Genes:
- ddl (SDSE_1571): D-alanyl-alanine synthetase A [K01921; EC 6.3.2.4]
- alr (SDSE_1947): alanine racemase [K01775; EC 5.1.1.1]
- murF (SDSE_1570): murF; [K01929; EC 6.3.2.10]
- mraY (SDSE_1820): phospho-N-acetylmuramoyl-pentapeptide-transferase [K01000; EC 2.7.8.13]
- murG (SDSE_1618): undecaprenyldiphospho-muramoylpentapeptide beta-N-acetylglucosaminyltransferase [K02563; EC 2.4.1.227]
- SDSE_1913: zinc D-Ala-D-Ala carboxypeptidase [K07260; EC 3.4.17.14]
